Tyrosine, Tryptophan, and Phenylalanine Metabolism in Limosilactobacillus reuteri
Subsystem of Lreu_draft_3 (Lactobacillus_reuteri_MM41A_GEM), a genome-scale metabolic model of Limosilactobacillus reuteri. It holds 16 reactions and 24 genes.
The model file names no subsystems; reactions are grouped by the subsystem or pathway that their identifiers have in BiGG, VMH, KEGG or MetaCyc, so a group may be only a fragment of its pathway.

- D-Erythrose 4-phosphate + H2O + Phosphoenolpyruvate → 2-Dehydro-3-deoxy-D-arabino-heptonate 7-phosphate + Phosphate in the cytosol. 3-deoxy-D-arabino-heptulosonate 7-phosphate synthetase (EC 2.5.1.54), encoded by LLMG_RS00665 or LLMG_RS06200.
- 2-Dehydro-3-deoxy-D-arabino-heptonate 7-phosphate → 3-Dehydroquinate + Phosphate in the cytosol. 3-dehydroquinate synthase (EC 4.2.3.4), encoded by LLMG_RS09700.
- 3-Dehydroquinate ⇌ 3-Dehydroshikimate + H2O in the cytosol. 3-dehydroquinate dehydratase, irreversible (EC 4.2.1.10), encoded by LLMG_RS04035.
- 3-Dehydroshikimate + H+ + NADPH ⇌ NADP+ + Shikimate in the cytosol. Shikimate dehydrogenase (EC 1.1.1.25, 1.1.1.282), encoded by LLMG_RS09705.
- ATP + Shikimate → ADP + H+ + Shikimate 5-phosphate in the cytosol. Shikimate kinase (EC 2.7.1.71), encoded by LLMG_RS09635.
- Phosphoenolpyruvate + Shikimate 5-phosphate ⇌ 5-O-(1-Carboxyvinyl)-3-phosphoshikimate + Phosphate in the cytosol. 3-phosphoshikimate 1-carboxyvinyltransferase (EC 2.5.1.19), encoded by LLMG_RS09640.
- 5-O-(1-Carboxyvinyl)-3-phosphoshikimate → Chorismate + Phosphate in the cytosol. Chorismate synthase (EC 4.2.3.5), encoded by LLMG_RS09680.
- Chorismate + L-Glutamine → Anthranilate + L-Glutamate + H+ + Pyruvate in the cytosol. Anthranilate synthase (EC 4.1.3.27), encoded by LLMG_RS05235 and LLMG_RS05240.
- Anthranilate + 5-Phospho-alpha-D-ribose 1-diphosphate → Diphosphate + N-(5-Phospho-D-ribosyl)anthranilate in the cytosol. Anthranilate phosphoribosyltransferase (EC 2.4.2.18), encoded by LLMG_RS05245.
- N-(5-Phospho-D-ribosyl)anthranilate ⇌ 1-(2-Carboxyphenylamino)-1-deoxy-D-ribulose 5-phosphate in the cytosol. Phosphoribosylanthranilate isomerase (irreversible) (EC 5.3.1.24), encoded by LLMG_RS05270.
- 1-(2-Carboxyphenylamino)-1-deoxy-D-ribulose 5-phosphate + H+ → C'-(3-Indolyl)-glycerol 3-phosphate + CO2 + H2O in the cytosol. Indole-3-glycerol-phosphate synthase (EC 4.1.1.48), encoded by LLMG_RS05265.
- C'-(3-Indolyl)-glycerol 3-phosphate + L-Serine → Glyceraldehyde 3-phosphate + H2O + L-Tryptophan in the cytosol. Tryptophan synthase (indoleglycerol phosphate) (EC 4.2.1.20), encoded by LLMG_RS05280 and LLMG_RS05285.
- 2-Oxoglutarate + L-Phenylalanine ⇌ L-Glutamate + Phenylpyruvate in the cytosol. Phenylalanine transaminase (EC 2.6.1.1, 2.6.1.42, 2.6.1.5, 2.6.1.57, 2.6.1.58, 2.6.1.9), encoded by ((LLMG_RS06585_missing or (MBLCLPDI_00832 or LLMG_RS10105_missing)) or (MBLCLPDI_00048 or lp_2684_missing or lp_1739_missing)) or (MBLCLPDI_00378).
- 2-Oxoglutarate + L-Tyrosine ⇌ 3-(4-Hydroxyphenyl)pyruvate + L-Glutamate in the cytosol. Tyrosine transaminase (EC 2.6.1.1, 2.6.1.5, 2.6.1.57, 2.6.1.9), encoded by ((LLMG_RS06585_missing or (MBLCLPDI_00832 or LLMG_RS10105_missing)) or (MBLCLPDI_00048 or lp_2684_missing or lp_1739_missing)) or (MBLCLPDI_00378).
- Chorismate → Prephenate in the cytosol. Chorismate mutase (EC 5.4.99.5), encoded by LLMG_RS12465.
- NAD+ + Prephenate → 3-(4-Hydroxyphenyl)pyruvate + CO2 + NADH in the cytosol. Prephenate dehydrogenase (EC 1.3.1.12), encoded by LLMG_RS09645.